One subsystem of B22L (wtscott31/megasphaera-mjr8396c-gem), a genome-scale metabolic model of an organism or community that the file does not name: 5 reactions and 1 gene.

1. GTP 7,8-8,9-dihydrolase, EC 3.5.4.16
   H2O + GTP => 2 H+ + Formate + 7,8-Dihydroneopterin 3'-triphosphate  (cytosol)
   Genes: NZ_CP007443_1_418
   KEGG R00424; MetaNetX MNXR100453

2. formamidopyrimidine nucleoside triphosphate amidohydrolase, EC 3.5.4.16
   H2O + Formamidopyrimidine nucleoside triphosphate <=> H+ + Formate + 2,5-Diaminopyrimidine nucleoside triphosphate  (cytosol)
   Genes: NZ_CP007443_1_418
   MetaNetX MNXR105382

3. 2,5-Diaminopyrimidine nucleoside triphosphate mutase, EC 3.5.4.16
   2,5-Diaminopyrimidine nucleoside triphosphate <=> 2,5-Diamino-6-(5'-triphosphoryl-3',4'-trihydroxy-2'-oxopentyl)- amino-4-oxopyrimidine  (cytosol)
   Genes: NZ_CP007443_1_418
   KEGG R05048; MetaNetX MNXR105383

4. 2-Amino-4-hydroxy-6-(erythro-1,2,3-trihydroxypropyl) dihydropteridine triphosphate hydrolase, EC 3.5.4.16
   2,5-Diamino-6-(5'-triphosphoryl-3',4'-trihydroxy-2'-oxopentyl)- amino-4-oxopyrimidine => H2O + 7,8-Dihydroneopterin 3'-triphosphate  (cytosol)
   Genes: NZ_CP007443_1_418
   KEGG R04639; MetaNetX MNXR105370

5. GTP 8,9-hydrolase, EC 3.5.4.16
   H2O + GTP => H+ + Formamidopyrimidine nucleoside triphosphate  (cytosol)
   Genes: NZ_CP007443_1_418
   MetaNetX MNXR105308

Subsystem: erythro-tetrahydrobiopterin biosynthesis I